Plant polysaccharide degradation in Escherichia coli 2722950
Subsystem of AGORA2 Escherichia coli 2722950, a genome-scale metabolic model of Escherichia coli 2722950, version 2.01. It holds 6 reactions and 5 genes.

1. UDP-apiose:apigenin 7-O-beta-D-glucoside 2-O-beta-D-apiofuranosyltransferase (ABGAFT)
   Apigenin 7-O-beta-D-glucoside + UDP-apiose <=> Apigenin 7-O-[beta-D-apiosyl-(1->2)-beta-D-glucoside] + proton + UDP  (cytosol)
   Genes: EC2722950_RS03540

2. ATP:L-arabinose 1-phosphotransferase (ARABPT)
   L-arabinose + ATP <=> ADP + beta-L-Arabinose 1-phosphate  (cytosol)
   Genes: EC2722950_RS22430 or WP_000144059.1

3. a-galactosidase (melibiose) (GALS3), EC 3.2.1.22
   Water + Melibiose => D-Galactose + D-glucose  (cytosol)
   Genes: EC2722950_RS23510

4. a-galactosidase (stachyose) (STYSGH), EC 3.2.1.22
   Water + Stachyose <=> D-Galactose + Raffinose  (cytosol)
   Genes: EC2722950_RS23510

5. Raffinose galactohydrolase (RAFGH), EC 3.2.1.22
   Water + Raffinose => D-Galactose + Sucrose  (cytosol)
   Genes: EC2722950_RS23510

6. sucrose hydrolyzing enzyme (SUCR), EC 3.2.1.26
   Water + Sucrose => D-Fructose + D-glucose  (cytosol)
   Genes: EC2722950_RS05100

Genes: EC2722950_RS03540, EC2722950_RS22430, WP_000144059.1, EC2722950_RS23510, EC2722950_RS05100